One subsystem of AGORA2 Escherichia coli TW10246, a genome-scale metabolic model of Escherichia coli TW10246, version 2.01: 19 reactions and 22 genes.

reaction | equation | compartment | EC | gene rule | PMID
D-Fructose 1-Phosphate D-Glyceraldehyde-3-Phosphate-Lyase | D-Fructose 1-phosphate ⇌ Dihydroxyacetone phosphate + D-Glyceraldehyde | cytosol | 4.1.2.13 | ECTW10246_RS05690 | -
L-fuculose 1-phosphate aldolase | L-Fuculose 1-phosphate ⇌ Dihydroxyacetone phosphate + (S)-lactaldehyde | cytosol | 4.1.2.17 | ECTW10246_RS06370 | -
Rhamnulose-1-phosphate aldolase | L-Rhamnulose 1-phosphate ⇌ Dihydroxyacetone phosphate + (S)-lactaldehyde | cytosol | 4.1.2.19 | ECTW10246_RS00800 | -
L-fucose isomerase | L-fucose ⇌ L-fuculose | cytosol | 5.3.1.25 | ECTW10246_RS06360 | -
L-fuculokinase | ATP + L-fuculose → ADP + L-Fuculose 1-phosphate + H+ | cytosol | 2.7.1.51 | ECTW10246_RS06355 | -
Hexokinase (D-Mannose:ATP) | ATP + D-Mannose → ADP + H+ + D-Mannose 6-phosphate | cytosol | 2.7.1.1, 2.7.1.7 | - | -
Mannose-6-Phosphate Isomerase | D-Mannose 6-phosphate ⇌ D-Fructose 6-phosphate | cytosol | 5.3.1.8 | ECTW10246_RS12895 or ECTW10246_RS10595 or ECTW10246_RS10680 | -
mannitol-1-phosphate 5-dehydrogenase | D-Mannitol 1-phosphate + NAD+ ⇌ D-Fructose 6-phosphate + H+ + NADH | cytosol | 1.1.1.17 | ECTW10246_RS02235 | -
sorbitol-6-phosphate dehydrogenase | NAD+ + D-Sorbitol 6-phosphate ⇌ D-Fructose 6-phosphate + H+ + NADH | cytosol | 1.1.1.140 | ECTW10246_RS06845 or ECTW10246_RS00350 | -
Phosphomannomutase | D-Mannose 1-phosphate ⇌ D-Mannose 6-phosphate | cytosol | 5.4.2.8 | ECTW10246_RS10685 or ECTW10246_RS10600 | -
Mannose-1-Phosphate Guanylyltransferase (GDP) | GDP + H+ + D-Mannose 1-phosphate → GDP-alpha-D-mannose(2-) + phosphate | cytosol | 2.7.7.22 | ECTW10246_RS10595 or ECTW10246_RS10680 | -
GDP-D-Mannose Dehydratase | GDP-alpha-D-mannose(2-) → GDP-4-dehydro-6-deoxy-alpha-D-mannose(2-) + H2O | cytosol | 4.2.1.47 | ECTW10246_RS10575 or ECTW10246_RS10665 | -
GDP-L-Fucose Synthase | GDP-4-dehydro-6-deoxy-alpha-D-mannose(2-) + H+ + NADPH → GDP-L-fucose(2-) + NADP+ | cytosol | 1.1.1.271 | ECTW10246_RS10670 or ECTW10246_RS10580 | -
Alpha-galactosidase (EC 3.2.1.22) | H2O + mannotriose (beta-1,4) ⇌ D-Galactose + Melibiose | cytosol | 3.2.1.22 | ECTW10246_RS23955 | -
L-rhamnose isomerase | L-Rhamnose ⇌ L-Rhamnulose | cytosol | 5.3.1.14 | ECTW10246_RS00795 | -
rhamnulokinase | ATP + L-Rhamnulose → ADP + H+ + L-Rhamnulose 1-phosphate | cytosol | 2.7.1.5 | ECTW10246_RS00790 | -
L-sorbose 1-phosphate reductase | NADPH + L-Sorbose 1-phosphate ⇌ NADP+ + D-Sorbitol 6-phosphate | cytosol | 1.1.1.- | ECTW10246_RS00375 | -
xylose isomerase | D-glucose ⇌ D-Fructose | cytosol | 5.3.1.5 | ECTW10246_RS02375 | -
Hexokinase (D-Fructose:ATP) | ATP + D-Fructose → ADP + D-Fructose 6-phosphate + H+ | cytosol | 2.7.1.1, 2.7.1.4 | - | -

Subsystem: Fructose and mannose metabolism